AGORA 1.03 Geobacillus vulcani PSS1: Glyoxylate and dicarboxylate metabolism
Organism: Geobacillus vulcani PSS1
13 reactions and 21 genes.

- Formate + Nicotinamide adenine dinucleotide → carbon dioxide + Nicotinamide adenine dinucleotide - reduced in the cytosol. Formate Dehydrogenase (EC 1.2.1.2), encoded by g.241237.CDS.418 or g.241237.CDS.1210 or g.241237.CDS.737.
- Coenzyme A + proton + (S)-malate(2-) ⇌ Acetyl-CoA + glyoxylate + Water in the cytosol. Glyoxylate synthase, reversible, encoded by g.241237.CDS.3184.
- glyoxylate + Water + Nicotinamide adenine dinucleotide → 2 proton + Nicotinamide adenine dinucleotide - reduced + oxalate(2-) in the cytosol. Glyoxylate Oxidase, encoded by g.241237.CDS.1756 or g.241237.CDS.35 or g.241237.CDS.1304 or g.241237.CDS.2861 or g.241237.CDS.359 or g.241237.CDS.2096 or g.241237.CDS.3362 or g.241237.CDS.3296.
- glyoxylate + proton + Nicotinamide adenine dinucleotide - reduced → glycolate + Nicotinamide adenine dinucleotide in the cytosol. Glycolate dehydrogenase (NAD) (EC 1.1.1.26, 1.1.1.29, 1.1.1.79), encoded by (g.241237.CDS.1318 and g.241237.CDS.1318) or g.241237.CDS.1318.
- glycolate + O2 → glyoxylate + Hydrogen peroxide in the cytosol. Glycolate oxidase (EC 1.1.3.15), encoded by unknown gene and g.241237.CDS.3070.
- glyoxylate + proton + Nicotinamide adenine dinucleotide phosphate - reduced → glycolate + Nicotinamide adenine dinucleotide phosphate in the cytosol. Glycolate Dehydrogenase (NADP) (EC 1.1.1.79), encoded by g.241237.CDS.1318 and g.241237.CDS.1318.
- glycolate + Ubiquinone-8 → glyoxylate + Ubiquinol-8 in the cytosol. Glycolate oxidase, encoded by g.241237.CDS.2933 and g.241237.CDS.2989 and g.241237.CDS.3070.
- glycolate + Menaquinone 8 → glyoxylate + Menaquinol 8 in the cytosol. Glycolate oxidase, encoded by g.241237.CDS.2989 and g.241237.CDS.2933 and g.241237.CDS.3070.
- 2-Demethylmenaquinone 8 + glycolate → 2-Demethylmenaquinol 8 + glyoxylate in the cytosol. Glycolate oxidase, encoded by g.241237.CDS.3070 and g.241237.CDS.2933 and g.241237.CDS.2989.
- 3-hydroxypyruvate ⇌ 2-Hydroxy-3-oxopropanoate in the cytosol. hydroxypyruvate isomerase (EC 5.3.1.22), encoded by g.241237.CDS.3461.
- 2-Hydroxy-3-oxopropanoate + proton + Nicotinamide adenine dinucleotide - reduced ⇌ D-glycerate + Nicotinamide adenine dinucleotide in the cytosol. tartronate semialdehyde reductase (EC 1.1.1, 1.1.1.60), encoded by (g.241237.CDS.197 or g.241237.CDS.3583) or (g.241237.CDS.197 or g.241237.CDS.3583).
- proton + L-tartrate ⇌ carbon dioxide + D-glycerate in the cytosol. (R,R)-tartrate carboxy-lyase (D-glycerate-forming), encoded by g.241237.CDS.3308 or g.241237.CDS.2994.
- 2-Hydroxy-3-oxopropanoate + proton + Nicotinamide adenine dinucleotide phosphate - reduced → D-glycerate + Nicotinamide adenine dinucleotide phosphate in the cytosol. tartronate semialdehyde reductase, NADP, encoded by (g.241237.CDS.197 or g.241237.CDS.3583) or (g.241237.CDS.3583 or g.241237.CDS.197).

Genes: g.241237.CDS.418, g.241237.CDS.1210, g.241237.CDS.737, g.241237.CDS.1756, g.241237.CDS.35, g.241237.CDS.1304, g.241237.CDS.2861, g.241237.CDS.359, g.241237.CDS.2096, g.241237.CDS.3362, g.241237.CDS.3296, g.241237.CDS.3184, g.241237.CDS.1318, g.241237.CDS.3070, g.241237.CDS.2933, g.241237.CDS.2989, g.241237.CDS.3461, g.241237.CDS.3308, g.241237.CDS.2994, g.241237.CDS.197, g.241237.CDS.3583